Biosynthesis of secondary metabolites - Campylobacter jejuni subsp. jejuni 00-2425 (part 1 of 2)
KEGG pathway cjei01110
Organism: Campylobacter jejuni subsp. jejuni 00-2425 (Prokaryotes > Bacteria > Campylobacterota > Campylobacter)
Genes are placed on KEGG's reference pathway by orthology. The organism may not use every step.
Class: Pathway map

## Valine/isoleucine biosynthesis, pyruvate => valine / 2-oxobutanoate => isoleucine (module M00019, complete in this genome)
1. Pyruvate <=> (S)-2-Acetolactate. (S)-2-Acetolactate + CO2 <=> 2 Pyruvate (R00226, EC 2.2.1.6). Catalysed by acetolactate synthase I/II/III large subunit: N135_00625; acetolactate synthase I/III small subunit: N135_00626.
2. (S)-2-Acetolactate <=> 3-Hydroxy-3-methyl-2-oxobutanoic acid (R05071, EC 1.1.1.86). Catalysed by ketol-acid reductoisomerase: N135_00684.
3. 3-Hydroxy-3-methyl-2-oxobutanoic acid <=> (R)-2,3-Dihydroxy-3-methylbutanoate. (R)-2,3-Dihydroxy-3-methylbutanoate + NADP+ <=> 3-Hydroxy-3-methyl-2-oxobutanoic acid + NADPH + H+ (R04440, EC 1.1.1.86). Catalysed by ketol-acid reductoisomerase: N135_00684.
* Alternative to steps 2-3: (S)-2-Acetolactate => (R)-2,3-Dihydroxy-3-methylbutanoate. (R)-2,3-Dihydroxy-3-methylbutanoate + NADP+ <=> (S)-2-Acetolactate + NADPH + H+ (R04439, EC 1.1.1.86). Catalysed by ketol-acid reductoisomerase: N135_00684.
4. (R)-2,3-Dihydroxy-3-methylbutanoate <=> 3-Methyl-2-oxobutanoic acid. (R)-2,3-Dihydroxy-3-methylbutanoate <=> 3-Methyl-2-oxobutanoic acid + H2O (R04441, EC 4.2.1.9). Catalysed by dihydroxy-acid dehydratase: N135_00013.
5. 3-Methyl-2-oxobutanoic acid <=> L-Valine. L-Valine + 2-Oxoglutarate <=> 3-Methyl-2-oxobutanoic acid + L-Glutamate (R01214, EC 2.6.1.42). Catalysed by branched-chain amino acid aminotransferase: N135_00260.
6. New starting compound: 2-Oxobutanoate <=> (S)-2-Aceto-2-hydroxybutanoate. Pyruvate + 2-Oxobutanoate <=> (S)-2-Aceto-2-hydroxybutanoate + CO2 (R08648, EC 2.2.1.6). Catalysed by acetolactate synthase I/II/III large subunit: N135_00625; acetolactate synthase I/III small subunit: N135_00626.
7. (S)-2-Aceto-2-hydroxybutanoate <=> (R)-3-Hydroxy-3-methyl-2-oxopentanoate (R05069, EC 1.1.1.86). Catalysed by ketol-acid reductoisomerase: N135_00684.
8. (R)-3-Hydroxy-3-methyl-2-oxopentanoate <=> (R)-2,3-Dihydroxy-3-methylpentanoate. (R)-2,3-Dihydroxy-3-methylpentanoate + NADP+ <=> (R)-3-Hydroxy-3-methyl-2-oxopentanoate + NADPH + H+ (R05068, EC 1.1.1.86). Catalysed by ketol-acid reductoisomerase: N135_00684.
9. (R)-2,3-Dihydroxy-3-methylpentanoate <=> (S)-3-Methyl-2-oxopentanoic acid. (R)-2,3-Dihydroxy-3-methylpentanoate <=> (S)-3-Methyl-2-oxopentanoic acid + H2O (R05070, EC 4.2.1.9). Catalysed by dihydroxy-acid dehydratase: N135_00013.
10. (S)-3-Methyl-2-oxopentanoic acid <=> L-Isoleucine. L-Isoleucine + 2-Oxoglutarate <=> (S)-3-Methyl-2-oxopentanoic acid + L-Glutamate (R02199, EC 2.6.1.42). Catalysed by branched-chain amino acid aminotransferase: N135_00260.

## Histidine biosynthesis, PRPP => histidine (module M00026, complete in this genome)
1. 5-Phospho-alpha-D-ribose 1-diphosphate <=> 1-(5-Phospho-D-ribosyl)-ATP. 1-(5-Phospho-D-ribosyl)-ATP + Diphosphate <=> ATP + 5-Phospho-alpha-D-ribose 1-diphosphate (R01071, EC 2.4.2.17). Catalysed by ATP phosphoribosyltransferase: hisG (N135_01679).
2. 1-(5-Phospho-D-ribosyl)-ATP <=> Phosphoribosyl-AMP. 1-(5-Phospho-D-ribosyl)-ATP + H2O <=> Phosphoribosyl-AMP + Diphosphate (R04035, EC 3.6.1.31). Catalysed by phosphoribosyl-AMP cyclohydrolase / phosphoribosyl-ATP pyrophosphohydrolase: N135_01686.
3. Phosphoribosyl-AMP <=> 5-(5-Phospho-D-ribosylaminoformimino)-1-(5-phosphoribosyl)-imidazole-4-carboxamide. Phosphoribosyl-AMP + H2O <=> 5-(5-Phospho-D-ribosylaminoformimino)-1-(5-phosphoribosyl)-imidazole-4-carboxamide (R04037, EC 3.5.4.19). Catalysed by phosphoribosyl-AMP cyclohydrolase / phosphoribosyl-ATP pyrophosphohydrolase: N135_01686.
4. 5-(5-Phospho-D-ribosylaminoformimino)-1-(5-phosphoribosyl)-imidazole-4-carboxamide <=> N-(5'-Phospho-D-1'-ribulosylformimino)-5-amino-1-(5''-phospho-D-ribosyl)-4-imidazolecarboxamide (R04640, EC 5.3.1.16). Catalysed by phosphoribosylformimino-5-aminoimidazole carboxamide ribotide isomerase: N135_01683.
5. N-(5'-Phospho-D-1'-ribulosylformimino)-5-amino-1-(5''-phospho-D-ribosyl)-4-imidazolecarboxamide <=> D-erythro-1-(Imidazol-4-yl)glycerol 3-phosphate. N-(5'-Phospho-D-1'-ribulosylformimino)-5-amino-1-(5''-phospho-D-ribosyl)-4-imidazolecarboxamide + L-Glutamine <=> D-erythro-1-(Imidazol-4-yl)glycerol 3-phosphate + 1-(5'-Phosphoribosyl)-5-amino-4-imidazolecarboxamide + L-Glutamate (R04558, EC 4.3.2.10). Catalysed by imidazole glycerol-phosphate synthase subunit HisF: N135_01403, N135_01685; imidazole glycerol-phosphate synthase subunit HisH: hisH (N135_01404), N135_01682.
6. D-erythro-1-(Imidazol-4-yl)glycerol 3-phosphate <=> 3-(Imidazol-4-yl)-2-oxopropyl phosphate. D-erythro-1-(Imidazol-4-yl)glycerol 3-phosphate <=> 3-(Imidazol-4-yl)-2-oxopropyl phosphate + H2O (R03457, EC 4.2.1.19). Catalysed by imidazoleglycerol-phosphate dehydratase / histidinol-phosphatase: N135_01681.
7. 3-(Imidazol-4-yl)-2-oxopropyl phosphate <=> L-Histidinol phosphate. L-Histidinol phosphate + 2-Oxoglutarate <=> 3-(Imidazol-4-yl)-2-oxopropyl phosphate + L-Glutamate (R03243, EC 2.6.1.9). Catalysed by histidinol-phosphate aminotransferase: N135_00363, N135_01529.
8. L-Histidinol phosphate <=> L-Histidinol. L-Histidinol phosphate + H2O <=> L-Histidinol + Orthophosphate (R03013, EC 3.1.3.15). Catalysed by imidazoleglycerol-phosphate dehydratase / histidinol-phosphatase: N135_01681.
9. L-Histidinol <=> L-Histidinal. L-Histidinol + NAD+ <=> L-Histidinal + NADH + H+ (R03012, EC 1.1.1.23). Catalysed by histidinol dehydrogenase: hisD (N135_01680).
10. L-Histidinal <=> L-Histidine. L-Histidinal + H2O + NAD+ <=> L-Histidine + NADH + H+ (R01163, EC 1.1.1.23). Catalysed by histidinol dehydrogenase: hisD.

## Heme biosynthesis, plants and bacteria, glutamate => heme (module M00121, complete in this genome)
1. L-Glutamate <=> L-Glutamyl-tRNA(Glu). tRNA(Glu) + L-Glutamate + ATP <=> L-Glutamyl-tRNA(Glu) + Diphosphate + AMP (R05578, EC 6.1.1.17). Catalysed by glutamyl-tRNA synthetase: N135_00888, N135_01376.
2. L-Glutamyl-tRNA(Glu) <=> (S)-4-Amino-5-oxopentanoate. L-Glutamyl-tRNA(Glu) + NADPH + H+ <=> (S)-4-Amino-5-oxopentanoate + tRNA(Glu) + NADP+ (R04109, EC 1.2.1.70). Catalysed by glutamyl-tRNA reductase: N135_00591.
3. (S)-4-Amino-5-oxopentanoate <=> 5-Aminolevulinate. 5-Aminolevulinate <=> (S)-4-Amino-5-oxopentanoate (R02272, EC 5.4.3.8). Catalysed by glutamate-1-semialdehyde 2,1-aminomutase: N135_00896.
4. 5-Aminolevulinate <=> Porphobilinogen. 2 5-Aminolevulinate <=> Porphobilinogen + 2 H2O (R00036, EC 4.2.1.24). Catalysed by porphobilinogen synthase: N135_01030.
5. Porphobilinogen <=> Hydroxymethylbilane. 4 Porphobilinogen + H2O <=> Hydroxymethylbilane + 4 Ammonia (R00084, EC 2.5.1.61). Catalysed by hydroxymethylbilane synthase: hemC (N135_00594).
6. Hydroxymethylbilane <=> Uroporphyrinogen III. Hydroxymethylbilane <=> Uroporphyrinogen III + H2O (R03165, EC 4.2.1.75). Catalysed by uroporphyrinogen-III synthase: N135_01117.
7. Uroporphyrinogen III <=> Coproporphyrinogen III. Uroporphyrinogen III <=> Coproporphyrinogen III + 4 CO2 (R03197, EC 4.1.1.37). Catalysed by uroporphyrinogen decarboxylase: N135_01276.
8. Coproporphyrinogen III <=> Protoporphyrinogen IX. Coproporphyrinogen III + 2 S-Adenosyl-L-methionine <=> Protoporphyrinogen IX + 2 CO2 + 2 L-Methionine + 2 5'-Deoxyadenosine (R06895, EC 1.3.98.3). Catalysed by oxygen-independent coproporphyrinogen III oxidase: N135_01027.
9. Protoporphyrinogen IX => Protoporphyrin. Protoporphyrinogen IX + 3 Acceptor <=> Protoporphyrin + 3 Reduced acceptor (R12605, EC 1.3.99.-). Catalysed by protoporphyrinogen IX oxidase: N135_00406.
10. Protoporphyrin <=> Heme. Protoporphyrin + Fe2+ <=> Heme + 2 H+ (R00310, EC 4.98.1.1). Catalysed by protoporphyrin/coproporphyrin ferrochelatase: N135_00553.

## Shikimate pathway, phosphoenolpyruvate + erythrose-4P => chorismate (module M00022, complete in this genome)
1. Phosphoenolpyruvate + D-Erythrose 4-phosphate <=> 2-Dehydro-3-deoxy-D-arabino-heptonate 7-phosphate. Phosphoenolpyruvate + D-Erythrose 4-phosphate + H2O <=> 2-Dehydro-3-deoxy-D-arabino-heptonate 7-phosphate + Orthophosphate (R01826, EC 2.5.1.54). Catalysed by 3-deoxy-7-phosphoheptulonate synthase: N135_00764.
2. 2-Dehydro-3-deoxy-D-arabino-heptonate 7-phosphate <=> 3-Dehydroquinate. 2-Dehydro-3-deoxy-D-arabino-heptonate 7-phosphate <=> 3-Dehydroquinate + Orthophosphate (R03083, EC 4.2.3.4). Catalysed by 3-dehydroquinate synthase: N135_01043.
3. 3-Dehydroquinate <=> 3-Dehydroshikimate. 3-Dehydroquinate <=> 3-Dehydroshikimate + H2O (R03084, EC 4.2.1.10). Catalysed by 3-dehydroquinate dehydratase II: N135_00069.
4. 3-Dehydroshikimate <=> Shikimate. Shikimate + NADP+ <=> 3-Dehydroshikimate + NADPH + H+ (R02413, EC 1.1.1.25). Catalysed by shikimate dehydrogenase: N135_00449.
5. Shikimate <=> Shikimate 3-phosphate. ATP + Shikimate <=> ADP + Shikimate 3-phosphate (R02412, EC 2.7.1.71). Catalysed by shikimate kinase: N135_00431.
6. Shikimate 3-phosphate <=> 5-O-(1-Carboxyvinyl)-3-phosphoshikimate. Phosphoenolpyruvate + Shikimate 3-phosphate <=> Orthophosphate + 5-O-(1-Carboxyvinyl)-3-phosphoshikimate (R03460, EC 2.5.1.19). Catalysed by 3-phosphoshikimate 1-carboxyvinyltransferase: N135_00933.
7. 5-O-(1-Carboxyvinyl)-3-phosphoshikimate <=> Chorismate. 5-O-(1-Carboxyvinyl)-3-phosphoshikimate <=> Chorismate + Orthophosphate (R01714, EC 4.2.3.5). Catalysed by chorismate synthase: N135_01720.

## Tryptophan biosynthesis, chorismate => tryptophan (module M00023, complete in this genome)
1. Chorismate <=> Anthranilate. Chorismate + Ammonia <=> Anthranilate + Pyruvate + H2O (R00985, EC 4.1.3.27). Catalysed by anthranilate synthase component I: N135_00390; anthranilate synthase/phosphoribosyltransferase: N135_00391. Alternatively: Chorismate + L-Glutamine <=> Anthranilate + Pyruvate + L-Glutamate (R00986, EC 4.1.3.27). Catalysed by anthranilate synthase component I: N135_00390; anthranilate synthase/phosphoribosyltransferase: N135_00391.
2. Anthranilate <=> N-(5-Phospho-D-ribosyl)anthranilate. N-(5-Phospho-D-ribosyl)anthranilate + Diphosphate <=> Anthranilate + 5-Phospho-alpha-D-ribose 1-diphosphate (R01073, EC 2.4.2.18). Catalysed by anthranilate synthase/phosphoribosyltransferase: N135_00391.
3. N-(5-Phospho-D-ribosyl)anthranilate <=> 1-(2-Carboxyphenylamino)-1-deoxy-D-ribulose 5-phosphate (R03509, EC 5.3.1.24). Catalysed by phosphoribosylanthranilate isomerase: N135_00392.
4. 1-(2-Carboxyphenylamino)-1-deoxy-D-ribulose 5-phosphate <=> Indoleglycerol phosphate. 1-(2-Carboxyphenylamino)-1-deoxy-D-ribulose 5-phosphate <=> Indoleglycerol phosphate + CO2 + H2O (R03508, EC 4.1.1.48). Catalysed by indole-3-glycerol phosphate synthase: N135_00549.
5. Indoleglycerol phosphate <=> L-Tryptophan. L-Serine + Indoleglycerol phosphate <=> L-Tryptophan + D-Glyceraldehyde 3-phosphate + H2O (R02722, EC 4.2.1.20). Catalysed by tryptophan synthase alpha chain: N135_00394; tryptophan synthase beta chain: N135_00393.

## Threonine biosynthesis, aspartate => homoserine => threonine (module M00018, complete in this genome)
1. L-Aspartate <=> 4-Phospho-L-aspartate. ATP + L-Aspartate <=> ADP + 4-Phospho-L-aspartate (R00480, EC 2.7.2.4). Catalysed by aspartate kinase: N135_00633.
2. 4-Phospho-L-aspartate <=> L-Aspartate 4-semialdehyde. L-Aspartate 4-semialdehyde + Orthophosphate + NADP+ <=> 4-Phospho-L-aspartate + NADPH + H+ (R02291, EC 1.2.1.11). Catalysed by aspartate-semialdehyde dehydrogenase: N135_01059.
3. L-Aspartate 4-semialdehyde <=> L-Homoserine. L-Homoserine + NAD+ <=> L-Aspartate 4-semialdehyde + NADH + H+ (R01773, EC 1.1.1.3). Catalysed by homoserine dehydrogenase: N135_00248. Alternatively: L-Homoserine + NADP+ <=> L-Aspartate 4-semialdehyde + NADPH + H+ (R01775, EC 1.1.1.3). Catalysed by homoserine dehydrogenase: N135_00248.
4. L-Homoserine <=> O-Phospho-L-homoserine. ATP + L-Homoserine <=> ADP + O-Phospho-L-homoserine (R01771, EC 2.7.1.39). Catalysed by homoserine kinase: N135_00134.
5. O-Phospho-L-homoserine <=> L-Threonine. O-Phospho-L-homoserine + H2O <=> L-Threonine + Orthophosphate (R01466, EC 4.2.3.1). Catalysed by threonine synthase: N135_00857.

## Leucine biosynthesis, 2-oxoisovalerate => 2-oxoisocaproate (module M00432, complete in this genome)
1. 3-Methyl-2-oxobutanoic acid + Acetyl-CoA <=> alpha-Isopropylmalate. alpha-Isopropylmalate + CoA <=> Acetyl-CoA + 3-Methyl-2-oxobutanoic acid + H2O (R01213, EC 2.3.3.13). Catalysed by 2-isopropylmalate synthase: N135_00593, N135_01812.
2. alpha-Isopropylmalate <=> (2R,3S)-3-Isopropylmalate. alpha-Isopropylmalate <=> 2-Isopropylmaleate + H2O (R03968, EC 4.2.1.33). Catalysed by 3-isopropylmalate/(R)-2-methylmalate dehydratase large subunit: N135_01810; 3-isopropylmalate/(R)-2-methylmalate dehydratase small subunit: leuD (N135_01809). Then: (2R,3S)-3-Isopropylmalate <=> 2-Isopropylmaleate + H2O (R04001, EC 4.2.1.33). Catalysed by 3-isopropylmalate/(R)-2-methylmalate dehydratase large subunit: N135_01810; 3-isopropylmalate/(R)-2-methylmalate dehydratase small subunit: leuD.
3. (2R,3S)-3-Isopropylmalate => 4-Methyl-2-oxopentanoate. (2R,3S)-3-Isopropylmalate + NAD+ <=> (2S)-2-Isopropyl-3-oxosuccinate + NADH + H+ (R04426, EC 1.1.1.85). Catalysed by 3-isopropylmalate dehydrogenase: N135_01811. Then: 4-Methyl-2-oxopentanoate + CO2 <=> (2S)-2-Isopropyl-3-oxosuccinate (R01652). Non-enzymatic.

## Cysteine biosynthesis, serine => cysteine (module M00021, complete in this genome)
1. L-Serine <=> O-Acetyl-L-serine. L-Serine + Acetyl-CoA <=> O-Acetyl-L-serine + CoA (R00586, EC 2.3.1.30). Catalysed by serine O-acetyltransferase: N135_00808.
2. O-Acetyl-L-serine + Hydrogen sulfide <=> L-Cysteine. O-Acetyl-L-serine + Hydrogen sulfide <=> L-Cysteine + Acetate (R00897, EC 2.5.1.47). Catalysed by cysteine synthase: N135_00949.

## Riboflavin biosynthesis, plants and bacteria, GTP => riboflavin/FMN/FAD (module M00125, partly present)
1. GTP <=> 2,5-Diamino-6-(5-phospho-D-ribosylamino)pyrimidin-4(3H)-one. GTP + 4 H2O <=> Formate + 2,5-Diamino-6-(5-phospho-D-ribosylamino)pyrimidin-4(3H)-one + 2 Orthophosphate (R00425, EC 3.5.4.25). Catalysed by GTP cyclohydrolase II: N135_01031; 3,4-dihydroxy 2-butanone 4-phosphate synthase / GTP cyclohydrolase II: N135_00623.
2. 2,5-Diamino-6-(5-phospho-D-ribosylamino)pyrimidin-4(3H)-one <=> 5-Amino-6-(5'-phosphoribosylamino)uracil. 2,5-Diamino-6-(5-phospho-D-ribosylamino)pyrimidin-4(3H)-one + H2O <=> 5-Amino-6-(5'-phosphoribosylamino)uracil + Ammonia (R03459, EC 3.5.4.26). Catalysed by diaminohydroxyphosphoribosylaminopyrimidine deaminase / 5-amino-6-(5-phosphoribosylamino)uracil reductase: N135_01708.
3. 5-Amino-6-(5'-phosphoribosylamino)uracil <=> 5-Amino-6-(5'-phospho-D-ribitylamino)uracil. 5-Amino-6-(5'-phospho-D-ribitylamino)uracil + NADP+ <=> 5-Amino-6-(5'-phosphoribosylamino)uracil + NADPH + H+ (R03458, EC 1.1.1.193). Catalysed by diaminohydroxyphosphoribosylaminopyrimidine deaminase / 5-amino-6-(5-phosphoribosylamino)uracil reductase: N135_01708.
4. 5-Amino-6-(5'-phospho-D-ribitylamino)uracil <=> 5-Amino-6-(1-D-ribitylamino)uracil. Reaction R07280. No gene is listed for this step.
5. New starting compound: D-Ribulose 5-phosphate <=> L-3,4-Dihydroxybutan-2-one 4-phosphate. D-Ribulose 5-phosphate <=> L-3,4-Dihydroxybutan-2-one 4-phosphate + Formate (R07281, EC 4.1.99.12). Catalysed by 3,4-dihydroxy 2-butanone 4-phosphate synthase / GTP cyclohydrolase II: N135_00623.
6. 5-Amino-6-(1-D-ribitylamino)uracil + L-3,4-Dihydroxybutan-2-one 4-phosphate <=> 6,7-Dimethyl-8-(D-ribityl)lumazine. 5-Amino-6-(1-D-ribitylamino)uracil + L-3,4-Dihydroxybutan-2-one 4-phosphate <=> 6,7-Dimethyl-8-(D-ribityl)lumazine + 2 H2O + Orthophosphate (R04457, EC 2.5.1.78). Catalysed by 6,7-dimethyl-8-ribityllumazine synthase: ribH (N135_00427).
7. 6,7-Dimethyl-8-(D-ribityl)lumazine <=> Riboflavin. 2 6,7-Dimethyl-8-(D-ribityl)lumazine <=> Riboflavin + 5-Amino-6-(1-D-ribitylamino)uracil (R00066, EC 2.5.1.9). Catalysed by riboflavin synthase: N135_01250.
8. Riboflavin <=> FMN. ATP + Riboflavin <=> ADP + FMN (R00549, EC 2.7.1.26). Catalysed by riboflavin kinase / FMN adenylyltransferase: N135_00640.
9. FMN <=> FAD. ATP + FMN <=> Diphosphate + FAD (R00161, EC 2.7.7.2). Catalysed by riboflavin kinase / FMN adenylyltransferase: N135_00640.

## C5 isoprenoid biosynthesis, non-mevalonate pathway (module M00096, partly present)
1. D-Glyceraldehyde 3-phosphate + Pyruvate <=> 1-Deoxy-D-xylulose 5-phosphate. Pyruvate + D-Glyceraldehyde 3-phosphate <=> 1-Deoxy-D-xylulose 5-phosphate + CO2 (R05636, EC 2.2.1.7). Catalysed by 1-deoxy-D-xylulose-5-phosphate synthase: N135_00367.
2. 1-Deoxy-D-xylulose 5-phosphate <=> 2-C-Methyl-D-erythritol 4-phosphate. 2-C-Methyl-D-erythritol 4-phosphate + NADP+ <=> 1-Deoxy-D-xylulose 5-phosphate + NADPH + H+ (R05688, EC 1.1.1.267). Catalysed by 1-deoxy-D-xylulose-5-phosphate reductoisomerase: N135_01434.
3. 2-C-Methyl-D-erythritol 4-phosphate <=> 4-(Cytidine 5'-diphospho)-2-C-methyl-D-erythritol. 2-C-Methyl-D-erythritol 4-phosphate + CTP <=> 4-(Cytidine 5'-diphospho)-2-C-methyl-D-erythritol + Diphosphate (R05633, EC 2.7.7.60). Catalysed by 2-C-methyl-D-erythritol 4-phosphate cytidylyltransferase / 2-C-methyl-D-erythritol 2,4-cyclodiphosphate synthase: N135_01689.
4. 4-(Cytidine 5'-diphospho)-2-C-methyl-D-erythritol <=> 2-Phospho-4-(cytidine 5'-diphospho)-2-C-methyl-D-erythritol. 4-(Cytidine 5'-diphospho)-2-C-methyl-D-erythritol + ATP <=> 2-Phospho-4-(cytidine 5'-diphospho)-2-C-methyl-D-erythritol + ADP (R05634, EC 2.7.1.148). Catalysed by 4-diphosphocytidyl-2-C-methyl-D-erythritol kinase: N135_01141.
5. 2-Phospho-4-(cytidine 5'-diphospho)-2-C-methyl-D-erythritol <=> 2-C-Methyl-D-erythritol 2,4-cyclodiphosphate. 2-Phospho-4-(cytidine 5'-diphospho)-2-C-methyl-D-erythritol <=> 2-C-Methyl-D-erythritol 2,4-cyclodiphosphate + CMP (R05637, EC 4.6.1.12). Catalysed by 2-C-methyl-D-erythritol 4-phosphate cytidylyltransferase / 2-C-methyl-D-erythritol 2,4-cyclodiphosphate synthase: N135_01689.
6. 2-C-Methyl-D-erythritol 2,4-cyclodiphosphate <=> 1-Hydroxy-2-methyl-2-butenyl 4-diphosphate. 2-C-Methyl-D-erythritol 2,4-cyclodiphosphate + 2 Reduced ferredoxin <=> 1-Hydroxy-2-methyl-2-butenyl 4-diphosphate + H2O + 2 Oxidized ferredoxin (R08689, EC 1.17.7.1). Catalysed by (E)-4-hydroxy-3-methylbut-2-enyl-diphosphate synthase: N135_00733. Alternatively: 1-Hydroxy-2-methyl-2-butenyl 4-diphosphate + H2O + Oxidized flavodoxin <=> 2-C-Methyl-D-erythritol 2,4-cyclodiphosphate + Reduced flavodoxin (R10859, EC 1.17.7.3). Catalysed by (E)-4-hydroxy-3-methylbut-2-enyl-diphosphate synthase: N135_00733.
7. 1-Hydroxy-2-methyl-2-butenyl 4-diphosphate <=> Isopentenyl diphosphate. 1-Hydroxy-2-methyl-2-butenyl 4-diphosphate + 2 Reduced ferredoxin + 2 H+ <=> Isopentenyl diphosphate + 2 Oxidized ferredoxin + H2O (R05884, EC 1.17.7.4). Catalysed by 4-hydroxy-3-methylbut-2-en-1-yl diphosphate reductase: N135_00932.
8. Isopentenyl diphosphate <=> Dimethylallyl diphosphate. Reaction R01123. No gene is listed for this step.

## Lysine biosynthesis, DAP aminotransferase pathway, aspartate => lysine (module M00527, partly present)
1. L-Aspartate <=> 4-Phospho-L-aspartate. Reaction R00480 (N135_00633), as in step 1 of module M00018.
2. 4-Phospho-L-aspartate <=> L-Aspartate 4-semialdehyde. Reaction R02291 (N135_01059), as in step 2 of module M00018.
3. L-Aspartate 4-semialdehyde <=> (2S,4S)-4-Hydroxy-2,3,4,5-tetrahydrodipicolinate. L-Aspartate 4-semialdehyde + Pyruvate <=> (2S,4S)-4-Hydroxy-2,3,4,5-tetrahydrodipicolinate + H2O (R10147, EC 4.3.3.7). Catalysed by 4-hydroxy-tetrahydrodipicolinate synthase: N135_00851.
4. (2S,4S)-4-Hydroxy-2,3,4,5-tetrahydrodipicolinate <=> 2,3,4,5-Tetrahydrodipicolinate. 2,3,4,5-Tetrahydrodipicolinate + NAD+ + H2O <=> (2S,4S)-4-Hydroxy-2,3,4,5-tetrahydrodipicolinate + NADH + H+ (R04198, EC 1.17.1.8). Catalysed by 4-hydroxy-tetrahydrodipicolinate reductase: N135_00201. Alternatively: 2,3,4,5-Tetrahydrodipicolinate + NADP+ + H2O <=> (2S,4S)-4-Hydroxy-2,3,4,5-tetrahydrodipicolinate + NADPH + H+ (R04199, EC 1.17.1.8). Catalysed by 4-hydroxy-tetrahydrodipicolinate reductase: N135_00201.
5. 2,3,4,5-Tetrahydrodipicolinate <=> LL-2,6-Diaminoheptanedioate. Reaction R07613. No gene is listed for this step.
6. LL-2,6-Diaminoheptanedioate <=> meso-2,6-Diaminoheptanedioate (R02735, EC 5.1.1.7). Catalysed by diaminopimelate epimerase: N135_01618.
7. meso-2,6-Diaminoheptanedioate <=> L-Lysine. meso-2,6-Diaminoheptanedioate <=> L-Lysine + CO2 (R00451, EC 4.1.1.20). Catalysed by diaminopimelate decarboxylase: N135_00360.

## Ornithine-ammonia cycle (module M00978, partly present)
1. Ammonia <=> L-Glutamine. ATP + L-Glutamate + Ammonia <=> ADP + Orthophosphate + L-Glutamine (R00253, EC 6.3.1.2). Catalysed by glutamine synthetase: N135_00747.
2. L-Glutamine <=> Carbamoyl phosphate. 2 ATP + L-Glutamine + HCO3- + H2O <=> 2 ADP + Orthophosphate + L-Glutamate + Carbamoyl phosphate (R00575, EC 6.3.5.5). Catalysed by carbamoyl-phosphate synthase large subunit: carB (N135_00269); carbamoyl-phosphate synthase small subunit: N135_01585.
3. Carbamoyl phosphate <=> L-Citrulline. Carbamoyl phosphate + L-Ornithine <=> Orthophosphate + L-Citrulline (R01398, EC 2.1.3.3). Catalysed by ornithine carbamoyltransferase: N135_01029.
4. L-Citrulline <=> N-(L-Arginino)succinate. ATP + L-Citrulline + L-Aspartate <=> AMP + Diphosphate + N-(L-Arginino)succinate (R01954, EC 6.3.4.5). Catalysed by argininosuccinate synthase: N135_00715.
5. N-(L-Arginino)succinate <=> L-Arginine. N-(L-Arginino)succinate <=> Fumarate + L-Arginine (R01086, EC 4.3.2.1). Catalysed by argininosuccinate lyase: N135_00968.
6. L-Arginine <=> CO2 + Ammonia. Reaction R13308. No gene is listed for this step.

## Glyoxylate cycle (module M00012, partly present)
1. Acetyl-CoA + Oxaloacetate <=> Citrate. Citrate + CoA <=> Acetyl-CoA + H2O + Oxaloacetate (R00351, EC 2.3.3.1). Catalysed by citrate synthase: N135_01771.
2. Citrate <=> cis-Aconitate. Citrate <=> cis-Aconitate + H2O (R01325, EC 4.2.1.3). Catalysed by aconitate hydratase 2 / 2-methylisocitrate dehydratase: N135_00878.
3. cis-Aconitate <=> Isocitrate. Isocitrate <=> cis-Aconitate + H2O (R01900, EC 4.2.1.3). Catalysed by aconitate hydratase 2 / 2-methylisocitrate dehydratase: N135_00878.
4. Isocitrate <=> Glyoxylate. Reaction R00479. No gene is listed for this step.
5. Acetyl-CoA + Glyoxylate => (S)-Malate. Reaction R00472 or R00473 then R10612. No gene is listed for this step.
6. (S)-Malate <=> Oxaloacetate. (S)-Malate + NAD+ <=> Oxaloacetate + NADH + H+ (R00342, EC 1.1.1.37). Catalysed by malate dehydrogenase: N135_00581.

## Pantothenate biosynthesis, valine/L-aspartate => pantothenate (module M00119, partly present)
1. L-Valine <=> 3-Methyl-2-oxobutanoic acid. Reaction R01214 (N135_00260), as in step 5 of module M00019.
2. 3-Methyl-2-oxobutanoic acid <=> 2-Dehydropantoate. 5,10-Methylenetetrahydrofolate + 3-Methyl-2-oxobutanoic acid + H2O <=> Tetrahydrofolate + 2-Dehydropantoate (R01226, EC 2.1.2.11). Catalysed by 3-methyl-2-oxobutanoate hydroxymethyltransferase: N135_00288.
3. 2-Dehydropantoate <=> (R)-Pantoate. Reaction R02472. No gene is listed for this step.
4. New starting compound: L-Aspartate <=> beta-Alanine. L-Aspartate <=> beta-Alanine + CO2 (R00489, EC 4.1.1.11). Catalysed by aspartate 1-decarboxylase: N135_00286.
5. (R)-Pantoate + beta-Alanine <=> Pantothenate. ATP + (R)-Pantoate + beta-Alanine <=> AMP + Diphosphate + Pantothenate (R02473, EC 6.3.2.1). Catalysed by pantoate--beta-alanine ligase: N135_00287.

## C10-C20 isoprenoid biosynthesis, bacteria (module M00364, partly present)
1. Dimethylallyl diphosphate + Isopentenyl diphosphate <=> Geranyl diphosphate. Dimethylallyl diphosphate + Isopentenyl diphosphate <=> Diphosphate + Geranyl diphosphate (R01658, EC 2.5.1.1). Catalysed by geranylgeranyl diphosphate synthase, type II: N135_01730.
2. Geranyl diphosphate + Isopentenyl diphosphate <=> trans,trans-Farnesyl diphosphate. Geranyl diphosphate + Isopentenyl diphosphate <=> Diphosphate + trans,trans-Farnesyl diphosphate (R02003, EC 2.5.1.10). Catalysed by geranylgeranyl diphosphate synthase, type II: N135_01730.
3. trans,trans-Farnesyl diphosphate + Isopentenyl diphosphate <=> Geranylgeranyl diphosphate. trans,trans-Farnesyl diphosphate + Isopentenyl diphosphate <=> Diphosphate + Geranylgeranyl diphosphate (R02061, EC 2.5.1.29). Catalysed by geranylgeranyl diphosphate synthase, type II: N135_01730.

## Further reactions
* trans-Anhydromevalonate 5-phosphate <=> Isopentenyl phosphate. trans-Anhydromevalonate 5-phosphate <=> Isopentenyl phosphate + CO2 (R12895, EC 4.1.1.126). Catalysed by flavin prenyltransferase: N135_00813.
* 2-Phosphoglycolate <=> Glycolate. 2-Phosphoglycolate + H2O <=> Glycolate + Orthophosphate (R01334, EC 3.1.3.18). Catalysed by phosphoglycolate phosphatase: N135_01266, N135_01567.
* Glycolate + Oxygen <=> Glyoxylate + Hydrogen peroxide (R00475, EC 1.1.3.15). Catalysed by glycolate dehydrogenase FAD-linked subunit: N135_01245; glycolate dehydrogenase iron-sulfur subunit: N135_01026.
* Hydrogen peroxide <=> Oxygen. 2 Hydrogen peroxide <=> Oxygen + 2 H2O (R00009, EC 1.11.1.6). Catalysed by catalase: N135_01473.
* Glycine <=> L-Serine. 5,10-Methylenetetrahydrofolate + Glycine + H2O <=> Tetrahydrofolate + L-Serine (R00945, EC 2.1.2.1). Catalysed by glycine hydroxymethyltransferase: glyA (N135_00446).
* Demethylmenaquinol <=> Menaquinol. Demethylmenaquinol + S-Adenosyl-L-methionine <=> Menaquinol + S-Adenosyl-L-homocysteine (R09736, EC 2.1.1.163). Catalysed by demethylmenaquinone methyltransferase / 2-methoxy-6-polyprenyl-1,4-benzoquinol methylase: N135_00370.
* 4-Hydroxybenzoate + all-trans-Polyprenyl diphosphate <=> 4-Hydroxy-3-polyprenylbenzoate. all-trans-Polyprenyl diphosphate + 4-Hydroxybenzoate <=> 4-Hydroxy-3-polyprenylbenzoate + Diphosphate (R05000, EC 2.5.1.39). Catalysed by 4-hydroxybenzoate polyprenyltransferase: ubiA (N135_00233).
* 4-Hydroxy-3-polyprenylbenzoate <=> 2-Polyprenylphenol. 2-Polyprenylphenol + CO2 <=> 4-Hydroxy-3-polyprenylbenzoate (R04985, EC 4.1.1.98). Catalysed by 4-hydroxy-3-polyprenylbenzoate decarboxylase: N135_00595; flavin prenyltransferase: N135_00813.
* 2-Methoxy-6-all-trans-polyprenyl-1,4-benzoquinol <=> 5-Methoxy-2-methyl-3-(all-trans-polyprenyl)benzene-1,4-diol. S-Adenosyl-L-methionine + 2-Methoxy-6-all-trans-polyprenyl-1,4-benzoquinol <=> S-Adenosyl-L-homocysteine + 5-Methoxy-2-methyl-3-(all-trans-polyprenyl)benzene-1,4-diol (R09737, EC 2.1.1.201). Catalysed by demethylmenaquinone methyltransferase / 2-methoxy-6-polyprenyl-1,4-benzoquinol methylase: N135_00370.
* D-Mannose 6-phosphate <=> D-Mannose 1-phosphate (R01818, EC 5.4.2.8). Catalysed by phosphomannomutase / phosphoglucomutase: N135_01496.
* Anthraniloyl-CoA <=> 2-Methylquinolin-4-ol. Anthraniloyl-CoA + 2 Malonyl-CoA <=> 2-Methylquinolin-4-ol + 3 CO2 + 3 CoA (R12049, EC 2.3.1.-). Catalysed by acyl carrier protein: N135_00489, N135_01392.
* Indoleglycerol phosphate <=> Indole. Indoleglycerol phosphate <=> Indole + D-Glyceraldehyde 3-phosphate (R02340, EC 4.2.1.20). Catalysed by tryptophan synthase alpha chain: N135_00394; tryptophan synthase beta chain: N135_00393.
* L-Methionine <=> S-Adenosyl-L-methionine. Orthophosphate + Diphosphate + S-Adenosyl-L-methionine <=> ATP + L-Methionine + H2O (R00177, EC 2.5.1.6). Catalysed by S-adenosylmethionine synthetase: N135_01133.
* dTDP-4-oxo-6-deoxy-D-glucose <=> dTDP-4-dehydro-beta-L-rhamnose (R06514, EC 5.1.3.13). Catalysed by dTDP-4-dehydrorhamnose 3,5-epimerase: N135_01522.
* Chorismate <=> Prephenate (R01715, EC 5.4.99.5). Catalysed by chorismate mutase / prephenate dehydratase: N135_00362.
* Prephenate <=> Phenylpyruvate. Prephenate <=> Phenylpyruvate + H2O + CO2 (R01373, EC 4.2.1.51). Catalysed by chorismate mutase / prephenate dehydratase: N135_00362.
